Phenylalanine metabolism in Clostridioides difficile M68
Subsystem of 699037.5 (emmamglass/PATHGENN), a genome-scale metabolic model of Clostridioides difficile M68. It holds 13 reactions and 36 genes.
The model file names no subsystems; reactions are grouped by the subsystem or pathway that their identifiers have in BiGG, VMH, KEGG or MetaCyc, so a group may be only a fragment of its pathway.
The model names genes by KEGG entries, such as mten:GWK48_09685. These are probably homologs, not this organism's own genes.

1. trans-Cinnamate,NADH:oxygen oxidoreductase (2,3-hydroxylating) (rxn04598_c), EC 1.14.12.19
   NADH + O2 + (E)-Cinnamate + H+ → cis-3-(3-Carboxyethenyl)-3,5-cyclohexadiene-1,2-diol + NAD  (cytosol)
   Genes: mten:GWK48_09685

2. N-Benzoylglycine amidohydrolase (rxn01037_c), EC 3.5.1.32
   Hippurate + H2O ⇌ Benzoate + Glycine  (cytosol)
   Genes: ngg:RG540_CH38170 or cpau:EHF44_05290 or bapi:BBC0122_000750 or cjj:CJJ81176_1004 or moi:MOVS_09465 or haa:A5892_06050 or ngl:RG1141_CH37520 or aak:AA2016_6286 or ear:CCG31310 or aro:B0909_25700 or rtr:RTCIAT899_PC04550

3. Phenylalanine Transaminase (rxn38254_c), EC 2.6.1.1, 2.6.1.5, 2.6.1.57
   Phenylpyruvate + L-Glutamate ⇌ L-Phenylalanine + 2-Oxoglutarate  (cytosol)
   Genes: cdf:CD630_01070 or cdf:CD630_23820 or cdf:CD630_15490 or cdf:CD630_22000 or tep:TepRe1_2041 or cdf:CD630_13390 or pdc:CDIF630_03092 or mdv:C5Q96_00430

4. Phenylpropanoate:NAD+ delta2-oxidoreductase (rxn01610_c), EC 1.3.1.31
   NADH + H+ + (E)-Cinnamate ⇌ Phenylpropanoate + NAD  (cytosol)
   Genes: tep:TepRe1_1798 or nth:Nther_1022 or twi:Thewi_0323

5. 3-phenylpropanoate,NADH:oxygen oxidoreductase (2,3-hydroxylating) (rxn04597_c), EC 1.14.12.19
   Phenylpropanoate + NADH + O2 + H+ → cis-3-(3-carboxyethyl)-3,5-cyclohexadiene-1,2-diol + NAD  (cytosol)
   Genes: mten:GWK48_09685

6. 3-Hydroxyadipyl-Coa Dehydrogenase (rxn37809_c), EC 1.1.1.157, 1.1.1.35
   (3S)-3-Hydroxyadipyl-CoA + NAD ⇌ 3-Oxoadipyl-CoA + NADH + H+  (cytosol)
   Genes: cdf:CD630_10580

7. 2-phenylacetamide amidohydrolase (rxn32389_c), EC 3.5.1.4
   2-Phenylacetamide + H2O + H+ ⇌ NH3 + PACT  (cytosol)
   Genes: lagg:B0E33_10030 or vei:Veis_0353 or fbt:D770_25305

8. Phenylacetate-Coa Ligase (rxn30045_c), EC 6.2.1.30
   PACT + ATP + CoA → Phenylacetyl-CoA + PPi + AMP + 2 H+  (cytosol)
   Genes: dba:Dbac_1405 or dalk:DSCA_28400 or dwd:DSCW_47150

9. Acetaldehyde Dehydrogenase (Acetylating) (rxn32711_c), EC 1.2.1.10
   NAD + CoA + Acetaldehyde ⇌ NADH + Acetyl-CoA + H+  (cytosol)
   Genes: pdc:CDIF630_03250 or cdf:CD630_03340 or cdc:CD196_1792

10. 3-oxo-5,6-dehydrosuberyl-CoA thiolase (rxn38535_c), EC 2.3.1.16
   (5Z)-7-carboxy-3-oxohept-5-enoyl-CoA + CoA ⇌ 5-Carboxy-2-pentenoyl-CoA + Acetyl-CoA  (cytosol)
   Genes: nfa:NFA_41970

11. Caffeoyl-CoA O-methyltransferase (rxn33688_c), EC 2.1.1.104
   Caffeoyl-CoA + S-Adenosyl-L-methionine ⇌ Feruloyl-CoA + S-Adenosyl-homocysteine + H+  (cytosol)
   Genes: bce:BC4378

12. 2-(1,2-Epoxy-1,2-Dihydrophenyl)Acetyl-Coa Isomerase (rxn16678_c), EC 5.3.3.18
   2-Oxepin-2(3H)-ylideneacetyl-CoA → 2-(1,2-Epoxy-1,2-dihydrophenyl)acetyl-CoA  (cytosol)
   Genes: nfa:NFA_41970

13. Phenylpyruvate Dioxygenase (rxn38314_c), EC 1.13.11.27
   O2 + Phenylpyruvate → 2-Hydroxyphenylacetate + CO2  (cytosol)
   Genes: eta:ETA_15010

Genes: mten:GWK48_09685, ngg:RG540_CH38170, cpau:EHF44_05290, bapi:BBC0122_000750, cjj:CJJ81176_1004, moi:MOVS_09465, haa:A5892_06050, ngl:RG1141_CH37520, aak:AA2016_6286, ear:CCG31310, aro:B0909_25700, rtr:RTCIAT899_PC04550, cdf:CD630_01070, cdf:CD630_23820, cdf:CD630_15490, cdf:CD630_22000, tep:TepRe1_2041, cdf:CD630_13390, pdc:CDIF630_03092, mdv:C5Q96_00430, tep:TepRe1_1798, nth:Nther_1022, twi:Thewi_0323, cdf:CD630_10580, dba:Dbac_1405, dalk:DSCA_28400, dwd:DSCW_47150, lagg:B0E33_10030, vei:Veis_0353, fbt:D770_25305, pdc:CDIF630_03250, cdf:CD630_03340, cdc:CD196_1792, bce:BC4378, nfa:NFA_41970, eta:ETA_15010